L-methionine degradation III in Diaphorobacter nitroreducens
Subsystem of Diaphorobacter-nitroreducens (paromita98/RECONSTRUCTION-OF-GENOME-SCALE-METABOLIC-MODEL), a genome-scale metabolic model of Diaphorobacter nitroreducens. It holds 18 reactions and 2 genes.

1. pyruvate:thiamin diphosphate acetaldehydetransferase (decarboxylating), EC 1.2.4.1
   H+ + Pyruvate + TPP => CO2 + 2-Hydroxyethyl-ThPP  (cytosol)
   Genes: NZ_CP016278_1_1603563_1605113 or NZ_CP016278_1_758630_760402
   KEGG R00014; MetaNetX MNXR102428

2. Ethanol:NAD+ oxidoreductase, EC 1.1.1.1
   NAD + Ethanol <=> H+ + NADH + Acetaldehyde  (cytosol)
   KEGG R00754; MetaNetX MNXR95725

3. Glycerol:NAD+ oxidoreductase, EC 1.1.1.1
   NAD + Glycerol <=> H+ + NADH + D-Glyceraldehyde  (cytosol)
   KEGG R01036; MetaNetX MNXR95709

4. Retinol:NAD+ oxidoreductase, EC 1.1.1.1
   NAD + Retinol <=> H+ + NADH + Retinal  (cytosol)
   KEGG R02124; MetaNetX MNXR103439

5. Propane-1,3-diol:NAD+ 1-oxidoreductase, EC 1.1.1.1
   H+ + NADH + Propanal <=> NAD + Optal  (cytosol)
   KEGG R02377; MetaNetX MNXR95727

6. Phenylethylalcohol:NAD+ oxidoreductase, EC 1.1.1.1
   NAD + 2-phenylethanol <=> H+ + NADH + alpha-Tolualdehyde  (cytosol)
   KEGG R02611; MetaNetX MNXR95722

7. 4-Hydroxyphenylethanol:NAD+ oxidoreductase, EC 1.1.1.1
   NAD + Tyrosol <=> H+ + NADH + 4-Hydroxyphenylacetaldehyde  (cytosol)
   KEGG R04304; MetaNetX MNXR108795

8. rxn03282, EC 1.1.1.1
   NAD + 5beta-Cholestane-3alpha,7alpha,26-triol <=> H+ + NADH + 3alpha,7alpha-Dihydroxy-5beta-cholestan-26-al  (cytosol)
   KEGG R04805; MetaNetX MNXR109129

9. 3,4-Dihydroxyphenylethyleneglycol:NAD+ oxidoreductase, EC 1.1.1.1
   NAD + 3,4-Dihydroxyphenylethyleneglycol <=> H+ + NADH + 3,4-Dihydroxymandelaldehyde  (cytosol)
   KEGG R04880; MetaNetX MNXR94833

10. 3-Methylbutanol:NAD(P) oxidoreductase, EC 1.1.1.1
   NAD + Isoamyl alcohol <=> H+ + NADH + 3-Methylbutanal  (cytosol)
   MetaNetX MNXR95720

11. 1-hydroxymethylnaphthalene:NAD+ oxidoreductase, EC 1.1.1.1
   NAD + 1-Naphthalenemethanol <=> H+ + NADH + 1-Naphthaldehyde  (cytosol)
   KEGG R06917; MetaNetX MNXR110642

12. (2-naphthyl)methanol:NAD+ oxidoreductase, EC 1.1.1.1
   NAD + (2-Naphthyl)methanol <=> H+ + NADH + 2-Naphthaldehyde  (cytosol)
   KEGG R06927; MetaNetX MNXR110652

13. Trichloroethanol:NAD+ oxidoreductase, EC 1.1.1.1
   H+ + NADH + Chloral hydrate => H2O + NAD + Trichloroethanol  (cytosol)
   KEGG R07105; MetaNetX MNXR110813

14. alcophosphamide:NAD+ oxidoreductase, EC 1.1.1.1
   H+ + NADH + Aldophosphamide <=> NAD + Alcophosphamide  (cytosol)
   KEGG R08281; MetaNetX MNXR111836

15. 2-phenyl-1,3-propanediol monocarbamate:NAD+ oxidoreductase, EC 1.1.1.1
   NAD + 2-Phenyl-1,3-propanediol monocarbamate <=> H+ + NADH + 3-Carbamoyl-2-phenylpropionaldehyde  (cytosol)
   KEGG R08306; MetaNetX MNXR111858

16. 4-hydroxy-5-phenyltetrahydro-1,3-oxazin-2-one:NAD+ oxidoreductase, EC 1.1.1.1
   NAD + 4-Hydroxy-5-phenyltetrahydro-1,3-oxazin-2-one <=> H+ + NADH + 5-Phenyl-1,3-oxazinane-2,4-dione  (cytosol)
   KEGG R08310; MetaNetX MNXR111862

17. trans-3-Chloro-2-propene-1-ol:NAD+ oxidoreductase, EC 1.1.1.1
   NAD + trans-3-Chloro-2-propene-1-ol <=> H+ + NADH + 3-Chloroallyl aldehyde  (cytosol)
   KEGG R05233; MetaNetX MNXR109409

18. cis-3-Chloro-2-propene-1-ol:NAD+ oxidoreductase, EC 1.1.1.1
   NAD + cis-3-Chloro-2-propene-1-ol <=> H+ + NADH + cis-3-Chloroallyl aldehyde  (cytosol)
   KEGG R05234; MetaNetX MNXR109410

Genes: NZ_CP016278_1_1603563_1605113, NZ_CP016278_1_758630_760402